ecKmarx_batch (ecModels, model): Fluorobenzoate degradation
Organism: an organism that the file does not name
4 reactions and 1 gene.

reaction | equation | compartment | EC | gene rule | PMID
4-fluoromuconolactone lactonohydrolase | 4-fluoromuconolactone + H2O → 2-maleylacetate + hydrofluoric acid | cytoplasm | 3.1.1.45 | KLMA_20377 | -
4-fluoromuconolactone lactonohydrolase (reversible) | 2-maleylacetate + hydrofluoric acid → 4-fluoromuconolactone + H2O | cytoplasm | 3.1.1.45 | KLMA_20377 | -
5-fluoromuconolactone lactonohydrolase (reversible) | 2-maleylacetate + hydrofluoric acid → 5-fluoromuconolactone + H2O | cytoplasm | 3.1.1.45 | KLMA_20377 | -
5-fluoromuconolactone lactonohydrolase | 5-fluoromuconolactone + H2O → 2-maleylacetate + hydrofluoric acid | cytoplasm | 3.1.1.45 | KLMA_20377 | -